One subsystem of Bacteroides sp. 1_1_6 (cgj-tang/MAMBO_MCMC_run), a genome-scale metabolic model of Bacteroides sp.: 53 reactions and 45 genes.
The model file names no subsystems; reactions are grouped by the subsystem or pathway that their identifiers have in BiGG, VMH, KEGG or MetaCyc, so a group may be only a fragment of its pathway.

1. 3-oxoacyl-[acyl-carrier-protein] reductase (n-C4:0), EC 1.1.1.100
   Acetoacetyl-ACP + H+ + NADPH <-> (3R)-3-Hydroxyacyl-[acyl-carrier protein] + NADP+  (cytosol)
   Genes: 0000000.0.peg.3065 or 0000000.0.peg.3570 or 0000000.0.peg.495 or 0000000.0.peg.5019

2. 3-hydroxyacyl-[acyl-carrier-protein] dehydratase (n-C4:0), EC 4.2.1.59
   (3R)-3-Hydroxyacyl-[acyl-carrier protein] -> But-2-enoyl-[acyl-carrier protein] + H2O  (cytosol)
   Genes: 0000000.0.peg.2200

3. enoyl-[acyl-carrier-protein] reductase (NADH) (n-C4:0), EC 1.3.1.9
   But-2-enoyl-[acyl-carrier protein] + H+ + NADH -> Butyryl-ACP (n-C4:0ACP) + NAD+  (cytosol)
   Genes: 0000000.0.peg.2219

4. 3-oxoacyl-[acyl-carrier-protein] synthase (n-C6:0), EC 2.3.1.41
   Butyryl-ACP (n-C4:0ACP) + H+ + Malonyl-[acyl-carrier protein] -> 3-Oxohexanoyl-[acyl-carrier protein] + acyl carrier protein + CO2  (cytosol)
   Genes: (0000000.0.peg.1733 and 0000000.0.peg.3908) or (0000000.0.peg.1733 and 0000000.0.peg.5021) or (0000000.0.peg.1733 and 0000000.0.peg.5165)

5. 3-oxoacyl-[acyl-carrier-protein] reductase (n-C6:0), EC 1.1.1.100
   3-Oxohexanoyl-[acyl-carrier protein] + H+ + NADPH <-> (R)-3-Hydroxyhexanoyl-[acyl-carrier protein] + NADP+  (cytosol)
   Genes: 0000000.0.peg.3065 or 0000000.0.peg.3570 or 0000000.0.peg.495 or 0000000.0.peg.5019

6. 3-hydroxyacyl-[acyl-carrier-protein] dehydratase (n-C6:0), EC 4.2.1.59
   (R)-3-Hydroxyhexanoyl-[acyl-carrier protein] -> H2O + trans-Hex-2-enoyl-[acyl-carrier protein]  (cytosol)
   Genes: 0000000.0.peg.2200

7. enoyl-[acyl-carrier-protein] reductase (NADH) (n-C6:0), EC 1.3.1.9
   H+ + NADH + trans-Hex-2-enoyl-[acyl-carrier protein] -> Hexanoyl-ACP (n-C6:0ACP) + NAD+  (cytosol)
   Genes: 0000000.0.peg.2219

8. 3-oxoacyl-[acyl-carrier-protein] synthase (n-C8:0), EC 2.3.1.41
   H+ + Hexanoyl-ACP (n-C6:0ACP) + Malonyl-[acyl-carrier protein] -> 3-Oxooctanoyl-[acyl-carrier protein] + acyl carrier protein + CO2  (cytosol)
   Genes: (0000000.0.peg.1733 and 0000000.0.peg.3908) or (0000000.0.peg.1733 and 0000000.0.peg.5021) or (0000000.0.peg.1733 and 0000000.0.peg.5165)

9. 3-oxoacyl-[acyl-carrier-protein] reductase (n-C8:0), EC 1.1.1.100
   3-Oxooctanoyl-[acyl-carrier protein] + H+ + NADPH <-> (R)-3-Hydroxyoctanoyl-[acyl-carrier protein] + NADP+  (cytosol)
   Genes: 0000000.0.peg.3065 or 0000000.0.peg.3570 or 0000000.0.peg.495 or 0000000.0.peg.5019

10. 3-hydroxyacyl-[acyl-carrier-protein] dehydratase (n-C8:0), EC 4.2.1.59
   (R)-3-Hydroxyoctanoyl-[acyl-carrier protein] -> H2O + trans-Oct-2-enoyl-[acyl-carrier protein]  (cytosol)
   Genes: 0000000.0.peg.2200

11. enoyl-[acyl-carrier-protein] reductase (NADH) (n-C8:0), EC 1.3.1.9
   H+ + NADH + trans-Oct-2-enoyl-[acyl-carrier protein] -> NAD+ + Octanoyl-ACP (n-C8:0ACP)  (cytosol)
   Genes: 0000000.0.peg.2219

12. 3-oxoacyl-[acyl-carrier-protein] synthase (n-C10:0), EC 2.3.1.41
   H+ + Malonyl-[acyl-carrier protein] + Octanoyl-ACP (n-C8:0ACP) -> 3-Oxodecanoyl-[acyl-carrier protein] + acyl carrier protein + CO2  (cytosol)
   Genes: (0000000.0.peg.1733 and 0000000.0.peg.3908) or (0000000.0.peg.1733 and 0000000.0.peg.5021) or (0000000.0.peg.1733 and 0000000.0.peg.5165)

13. 3-oxoacyl-[acyl-carrier-protein] reductase (n-C10:0), EC 1.1.1.100
   3-Oxodecanoyl-[acyl-carrier protein] + H+ + NADPH <-> (R)-3-Hydroxydecanoyl-[acyl-carrier protein] + NADP+  (cytosol)
   Genes: 0000000.0.peg.3065 or 0000000.0.peg.3570 or 0000000.0.peg.495 or 0000000.0.peg.5019

14. 3-hydroxyacyl-[acyl-carrier-protein] dehydratase (n-C10:0), EC 4.2.1.59
   (R)-3-Hydroxydecanoyl-[acyl-carrier protein] -> H2O + trans-Dec-2-enoyl-[acyl-carrier protein]  (cytosol)
   Genes: 0000000.0.peg.2200

15. enoyl-[acyl-carrier-protein] reductase (NADH) (n-C10:0), EC 1.3.1.9
   H+ + NADH + trans-Dec-2-enoyl-[acyl-carrier protein] -> Decanoyl-ACP (n-C10:0ACP) + NAD+  (cytosol)
   Genes: 0000000.0.peg.2219

16. 3-oxoacyl-[acyl-carrier-protein] synthase (n-C12:0), EC 2.3.1.41
   Decanoyl-ACP (n-C10:0ACP) + H+ + Malonyl-[acyl-carrier protein] -> 3-Oxododecanoyl-[acyl-carrier protein] + acyl carrier protein + CO2  (cytosol)
   Genes: (0000000.0.peg.1733 and 0000000.0.peg.3908) or (0000000.0.peg.1733 and 0000000.0.peg.5021) or (0000000.0.peg.1733 and 0000000.0.peg.5165)

17. 3-oxoacyl-[acyl-carrier-protein] reductase (n-C12:0), EC 1.1.1.100
   3-Oxododecanoyl-[acyl-carrier protein] + H+ + NADPH <-> (R)-3-Hydroxydodecanoyl-[acyl-carrier protein] + NADP+  (cytosol)
   Genes: 0000000.0.peg.3065 or 0000000.0.peg.3570 or 0000000.0.peg.495 or 0000000.0.peg.5019

18. 3-hydroxyacyl-[acyl-carrier-protein] dehydratase (n-C12:0), EC 4.2.1.59
   (R)-3-Hydroxydodecanoyl-[acyl-carrier protein] -> H2O + trans-Dodec-2-enoyl-[acyl-carrier protein]  (cytosol)
   Genes: 0000000.0.peg.2200

19. enoyl-[acyl-carrier-protein] reductase (NADH) (n-C12:0), EC 1.3.1.9
   H+ + NADH + trans-Dodec-2-enoyl-[acyl-carrier protein] -> Dodecanoyl-ACP (n-C12:0ACP) + NAD+  (cytosol)
   Genes: 0000000.0.peg.2219

20. 3-oxoacyl-[acyl-carrier-protein] synthase (n-C14:0), EC 2.3.1.41
   Dodecanoyl-ACP (n-C12:0ACP) + H+ + Malonyl-[acyl-carrier protein] -> 3-Oxotetradecanoyl-[acyl-carrier protein] + acyl carrier protein + CO2  (cytosol)
   Genes: (0000000.0.peg.1733 and 0000000.0.peg.3908) or (0000000.0.peg.1733 and 0000000.0.peg.5021) or (0000000.0.peg.1733 and 0000000.0.peg.5165)

21. 3-oxoacyl-[acyl-carrier-protein] reductase (n-C14:0), EC 1.1.1.100
   3-Oxotetradecanoyl-[acyl-carrier protein] + H+ + NADPH <-> (R)-3-Hydroxytetradecanoyl-[acyl-carrier protein] + NADP+  (cytosol)
   Genes: 0000000.0.peg.3065 or 0000000.0.peg.3570 or 0000000.0.peg.495 or 0000000.0.peg.5019

22. 3-hydroxyacyl-[acyl-carrier-protein] dehydratase (n-C14:0), EC 4.2.1.59
   (R)-3-Hydroxytetradecanoyl-[acyl-carrier protein] -> H2O + trans-Tetradec-2-enoyl-[acyl-carrier protein]  (cytosol)
   Genes: 0000000.0.peg.2200

23. enoyl-[acyl-carrier-protein] reductase (NADH) (n-C14:0), EC 1.3.1.9
   H+ + NADH + trans-Tetradec-2-enoyl-[acyl-carrier protein] -> Myristoyl-ACP (n-C14:0ACP) + NAD+  (cytosol)
   Genes: 0000000.0.peg.2219

24. 3-oxoacyl-[acyl-carrier-protein] synthase (n-C16:0), EC 2.3.1.41
   H+ + Malonyl-[acyl-carrier protein] + Myristoyl-ACP (n-C14:0ACP) -> 3-Oxohexadecanoyl-[acyl-carrier protein] + acyl carrier protein + CO2  (cytosol)
   Genes: (0000000.0.peg.1733 and 0000000.0.peg.3908) or (0000000.0.peg.1733 and 0000000.0.peg.5021) or (0000000.0.peg.1733 and 0000000.0.peg.5165)

25. 3-oxoacyl-[acyl-carrier-protein] reductase (n-C16:0), EC 1.1.1.100
   3-Oxohexadecanoyl-[acyl-carrier protein] + H+ + NADPH <-> R-3-hydroxypalmitoyl-[acyl-carrier protein] + NADP+  (cytosol)
   Genes: 0000000.0.peg.3065 or 0000000.0.peg.3570 or 0000000.0.peg.495 or 0000000.0.peg.5019

26. 3-hydroxyacyl-[acyl-carrier-protein] dehydratase (n-C16:0), EC 4.2.1.59
   R-3-hydroxypalmitoyl-[acyl-carrier protein] -> H2O + trans-Hexadec-2-enoyl-[acyl-carrier protein]  (cytosol)
   Genes: 0000000.0.peg.2200

27. enoyl-[acyl-carrier-protein] reductase (NADH) (n-C16:0), EC 1.3.1.9
   H+ + NADH + trans-Hexadec-2-enoyl-[acyl-carrier protein] -> NAD+ + Palmitoyl-ACP (n-C16:0ACP)  (cytosol)
   Genes: 0000000.0.peg.2219

28. 3-oxoacyl-[acyl-carrier-protein] synthase (n-C18:0), EC 2.3.1.41
   H+ + Malonyl-[acyl-carrier protein] + Palmitoyl-ACP (n-C16:0ACP) -> 3-Oxooctadecanoyl-[acyl-carrier protein] + acyl carrier protein + CO2  (cytosol)
   Genes: (0000000.0.peg.1733 and 0000000.0.peg.3908) or (0000000.0.peg.1733 and 0000000.0.peg.5021) or (0000000.0.peg.1733 and 0000000.0.peg.5165)

29. 3-oxoacyl-[acyl-carrier-protein] reductase (n-C18:0), EC 1.1.1.100
   3-Oxooctadecanoyl-[acyl-carrier protein] + H+ + NADPH <-> (R)-3-Hydroxyoctadecanoyl-[acyl-carrier protein] + NADP+  (cytosol)
   Genes: 0000000.0.peg.3065 or 0000000.0.peg.3570 or 0000000.0.peg.495 or 0000000.0.peg.5019

30. 3-hydroxyacyl-[acyl-carrier-protein] dehydratase (n-C18:0), EC 4.2.1.59
   (R)-3-Hydroxyoctadecanoyl-[acyl-carrier protein] -> H2O + trans-octadec-2-enoyl-[acyl-carrier protein]  (cytosol)
   Genes: 0000000.0.peg.2200

31. enoyl-[acyl-carrier-protein] reductase (NADH) (n-C18:0), EC 1.3.1.9
   H+ + NADH + trans-octadec-2-enoyl-[acyl-carrier protein] -> NAD+ + Octadecanoyl-ACP (n-C18:0ACP)  (cytosol)
   Genes: 0000000.0.peg.2219

32. acyl-[acyl-carrier-protein] synthetase  (n-C12:0), EC 6.2.1.20
   acyl carrier protein + ATP + laurate -> AMP + Dodecanoyl-ACP (n-C12:0ACP) + Diphosphate  (cytosol)

33. glucosamine-1-phosphate N-acetyltransferase, EC 2.3.1.157
   Acetyl-CoA + D-Glucosamine 1-phosphate -> N-Acetyl-D-glucosamine 1-phosphate + CoA + H+  (cytosol)
   Genes: 469586.3.peg.1031

34. UDP-N-acetylglucosamine diphosphorylase, EC 2.7.7.23
   N-Acetyl-D-glucosamine 1-phosphate + H+ + UTP -> Diphosphate + UDP-N-acetyl-alpha-D-glucosamine(2-)  (cytosol)
   Genes: 469586.3.peg.1031

35. UDP-N-acetylglucosamine:undecaprenylphosphate N-acetylglucosamine -1-phosphate transferase, EC 2.7.8.33
   UDP-N-acetyl-alpha-D-glucosamine(2-) + Undecaprenyl phosphate -> UMP + Undecaprenyl diphospho N-acetyl-glucosamine  (cytosol)
   Genes: 0000000.0.peg.1406 or 0000000.0.peg.3630 or 0000000.0.peg.3976 or 0000000.0.peg.928

36. UDP-N-acetylglucosamine 2-epimerase, EC 5.1.3.14
   UDP-N-acetyl-alpha-D-glucosamine(2-) <-> UDP-N-acetyl-D-mannosamine  (cytosol)
   Genes: 0000000.0.peg.1348 or 0000000.0.peg.266 or 0000000.0.peg.941

37. UDP-N-acetylglucosamine-N-acetylmuramyl-(pentapeptide)pyrophosphoryl-undecaprenol N-acetylglucosamine transferase, EC 2.4.1.227
   UDP-N-acetyl-alpha-D-glucosamine(2-) + Undecaprenyl-diphospho-N-acetylmuramoyl-L-alanyl-D-glutamyl-meso-2,6-diaminopimeloyl-D-alanyl-D-alanine -> H+ + Undecaprenyl-diphospho-N-acetylmuramoyl-(N-acetylglucosamine)-L-ala-D-glu-meso-2,6-diaminopimeloyl-D-ala-D-ala + UDP  (cytosol)
   Genes: 0000000.0.peg.1181

38. glucose-1-phosphate thymidylyltransferase, EC 2.7.7.24
   dTTP + D-Glucose 1-phosphate + H+ -> dTDP-glucose(2-) + Diphosphate  (cytosol)
   Genes: 0000000.0.peg.141 or 0000000.0.peg.3248 or 0000000.0.peg.5016

39. dTDPglucose 4,6-dehydratase, EC 4.2.1.46
   dTDP-glucose(2-) -> dTDP-4-dehydro-6-deoxy-alpha-D-glucose(2-) + H2O  (cytosol)
   Genes: 0000000.0.peg.1414 or 0000000.0.peg.144 or 0000000.0.peg.3247

40. dTDP-4-dehydrorhamnose 3,5-epimerase, EC 5.1.3.13
   dTDP-4-dehydro-6-deoxy-alpha-D-glucose(2-) -> dTDP-4-dehydro-6-deoxy-L-mannose(2-)  (cytosol)
   Genes: 0000000.0.peg.142 or 0000000.0.peg.5005 or 0000000.0.peg.5018 or 0000000.0.peg.637

41. glutamine-fructose-6-phosphate transaminase, EC 2.6.1.16
   D-Fructose 6-phosphate + L-glutamine -> D-Glucosamine 6-phosphate + L-glutamate(1-)  (cytosol)
   Genes: 469586.3.peg.3643 or 469586.3.peg.991

42. phosphoglucosamine mutase, EC 5.4.2.10
   D-Glucosamine 1-phosphate <-> D-Glucosamine 6-phosphate  (cytosol)
   Genes: 469586.3.peg.2475

43. glutamate racemase, EC 5.1.1.3
   D-Glutamate <-> L-glutamate(1-)  (cytosol)
   Genes: 469586.3.peg.3520

44. mannose-1-phosphate guanylyltransferase (GDP), EC 2.7.7.22
   GDP + H+ + D-Mannose 1-phosphate -> GDP-alpha-D-mannose(2-) + phosphate  (cytosol)
   Genes: 0000000.0.peg.1559 or 0000000.0.peg.986

45. myo-inositol 1-phosphatase, EC 3.1.3.25
   H2O + 1D-myo-inositol 1-phosphate(2-) -> myo-inositol + phosphate  (cytosol)
   Genes: 0000000.0.peg.1539

46. UDP-N-acetylenolpyruvoylglucosamine reductase, EC 1.1.1.158
   H+ + NADPH + UDP-N-acetyl-3-O-(1-carboxyvinyl)-D-glucosamine -> NADP+ + UDP-N-acetylmuramate  (cytosol)
   Genes: 0000000.0.peg.4406

47. UDP-N-acetylmuramoyl-L-alanine synthetase, EC 6.3.2.8
   L-alanine + ATP + UDP-N-acetylmuramate -> ADP + H+ + phosphate + UDP-N-acetylmuramoyl-L-alanine  (cytosol)
   Genes: 0000000.0.peg.1182

48. UDP-N-acetylmuramoyl-L-alanyl-D-glutamate synthetase, EC 6.3.2.9
   ATP + D-Glutamate + UDP-N-acetylmuramoyl-L-alanine -> ADP + H+ + phosphate + UDP-N-acetylmuramoyl-L-alanyl-D-glutamate  (cytosol)
   Genes: 0000000.0.peg.1178

49. UDP-N-acetylmuramoyl-L-alanyl-D-glutamyl-meso-2,6-diaminopimelate synthetase, EC 6.3.2.13
   meso-2,6-Diaminoheptanedioate + ATP + UDP-N-acetylmuramoyl-L-alanyl-D-glutamate -> ADP + H+ + phosphate + UDP-N-acetylmuramoyl-L-alanyl-D-gamma-glutamyl-meso-2,6-diaminopimelate  (cytosol)
   Genes: 0000000.0.peg.1176

50. UDP-N-acetylmuramoyl-L-alanyl-D-glutamyl-meso-2,6-diaminopimeloyl-D-alanyl-D-alanine synthetase, EC 6.3.2.15
   D-Alanyl-D-alanine + ATP + UDP-N-acetylmuramoyl-L-alanyl-D-gamma-glutamyl-meso-2,6-diaminopimelate -> ADP + H+ + phosphate + UDP-N-acetylmuramoyl-L-alanyl-D-glutamyl-meso-2,6-diaminopimeloyl-D-alanyl-D-alanine  (cytosol)
   Genes: 0000000.0.peg.2310 or 0000000.0.peg.3446

51. phospho-N-acetylmuramoyl-pentapeptide-transferase (meso-2,6-diaminopimelate), EC 2.7.8.13
   Undecaprenyl phosphate + UDP-N-acetylmuramoyl-L-alanyl-D-glutamyl-meso-2,6-diaminopimeloyl-D-alanyl-D-alanine -> Undecaprenyl-diphospho-N-acetylmuramoyl-L-alanyl-D-glutamyl-meso-2,6-diaminopimeloyl-D-alanyl-D-alanine + UMP  (cytosol)
   Genes: 0000000.0.peg.1177

52. undecaprenyl-diphosphatase, EC 3.6.1.27
   H2O + Undecaprenyl diphosphate -> H+ + phosphate + Undecaprenyl phosphate  (cytosol)
   Genes: 0000000.0.peg.1883

53. UDPgalactopyranose mutase, EC 5.4.99.9
   UDP-D-galactose(2-) -> UDP-D-galacto-1,4-furanose  (cytosol)
   Genes: 0000000.0.peg.3435

Subsystem: Cell Envelope Biosynthesis